Path2Models BMID000000140959: Glutathione metabolism
Organism: Francisella philomiragia subsp. philomiragia (strain ATCC 25017)
10 reactions and 9 genes.
The model assigns no subsystems; reactions are grouped by the KEGG pathway of their KEGG reaction, so a group may be only a fragment of its pathway. Arrows are two-way because the pipeline did not curate directions.

1. (5-Glutamyl)-peptide:amino-acid 5-glutamyltransferase (MNXR48635_i), EC 2.3.2.2
   H2O + R-S-Glutathione <-> H(+) + R-S-Cysteinylglycine + L-glutamate  (intracellular)
   Genes: Fphi_0050

2. R04951 (MNXR15854_i), EC 3.4.11.1, 3.4.11.2, 3.4.11.23, 3.4.13.-
   H2O + R-S-Cysteinylglycine <-> S-alkyl-L-cysteine + glycine  (intracellular)
   Genes: Fphi_0833 or Fphi_0161 or Fphi_1677

3. gamma-L-glutamyl-L-cysteine:glycine ligase (ADP-forming) (MNXR2832_i), EC 6.3.2.3
   H(+) + glutathione + ADP + phosphate <-> glycine + ATP + L-gamma-glutamyl-L-cysteinate(1-)  (intracellular)
   Genes: Fphi_1813

4. L-glutamate:L-cysteine gamma-ligase (ADP-forming) (MNXR32879_i), EC 6.3.2.2
   H(+) + L-gamma-glutamyl-L-cysteinate(1-) + ADP + phosphate <-> ATP + L-cysteine zwitterion + L-glutamate  (intracellular)
   Genes: Fphi_0543

5. L-cysteinylglycine dipeptidase (MNXR718_i), EC 3.4.11.1, 3.4.11.2, 3.4.11.23, 3.4.13.-, 3.4.13.18, 3.4.13.3
   H2O + L-cysteinylglycine <-> glycine + L-cysteine zwitterion  (intracellular)
   Genes: Fphi_0833 or Fphi_0161 or Fphi_1677

6. glutathione gamma-glutamylaminopeptidase (MNXR31648_i), EC 2.3.2.2, 3.4.11.4, 3.4.19.13
   H2O + glutathione <-> L-cysteinylglycine + L-glutamate  (intracellular)
   Genes: Fphi_0050

7. glutathione:L-amino-acid 5-glutamyltransferase (MNXR54737_i), EC 2.3.2.2
   H(+) + an L-amino acid + glutathione <-> 5-L-glutamyl amino acid + L-cysteinylglycine  (intracellular)
   Genes: Fphi_0050

8. Isocitrate:NADP+ oxidoreductase (decarboxylating) (MNXR31729_i), EC 1.1.1.42
   CO(2) + 2-oxoglutarate + NADPH <-> NADP(+) + isocitrate(3-)  (intracellular)
   Genes: Fphi_1241

9. glutathione:NADP+ oxidoreductase (MNXR2826_i), EC 1.6.4.2, 1.8.1.7
   H(+) + glutathione disulfide(2-) + NADPH <-> NADP(+) + 2 glutathione  (intracellular)
   Genes: Fphi_1780

10. glutathione:hydrogen-peroxide oxidoreductase (MNXR2828_i), EC 1.11.1.9
   hydrogen peroxide + 2 glutathione <-> glutathione disulfide(2-) + 2 H2O  (intracellular)
   Genes: Fphi_1645